Cardiolipin Biosynthesis CL(18:2(9Z,12Z)/18:0/22:6(4Z,7Z,10Z,13Z,16Z,19Z)/16:1(9Z)) (SMP0295126, PW300768)

Organism: Mus musculus
Category: Metabolite Pathway / Metabolic
Propagated by homology from PW219059

Summary:
Cardiolipin (CL) is an important component of the inner mitochondrial membrane where it constitutes about 20% of the total lipid composition. It is essential for the optimal function of numerous enzymes that are involved in mitochondrial energy metabolism (Wikipedia). Cardiolipin biosynthesis occurs mainly in the mitochondria, but there also exists an alternative synthesis route for CDP-diacylglycerol that takes place in the endoplasmic reticulum. This second route may supplement this pathway. All membrane-localized enzymes are coloured dark green in the image. First, dihydroxyacetone phosphate (or glycerone phosphate) from glycolysis is used by the cytosolic enzyme glycerol-3-phosphate dehydrogenase [NAD(+)] to synthesize sn-glycerol 3-phosphate. Second, the mitochondrial outer membrane enzyme glycerol-3-phosphate acyltransferase esterifies an acyl-group to the sn-1 position of sn-glycerol 3-phosphate to form 1-acyl-sn-glycerol 3-phosphate (lysophosphatidic acid or LPA). Third, the enzyme 1-acyl-sn-glycerol-3-phosphate acyltransferase converts LPA into phosphatidic acid (PA or 1,2-diacyl-sn-glycerol 3-phosphate) by esterifying an acyl-group to the sn-2 position of the glycerol backbone. PA is then transferred to the inner mitochondrial membrane to continue cardiolipin synthesis. Fourth, magnesium-dependent phosphatidate cytidylyltransferase catalyzes the conversion of PA into CDP-diacylglycerol. Fifth, CDP-diacylglycerol--glycerol-3-phosphate 3-phosphatidyltransferase synthesizes phosphatidylglycerophosphate (PGP). Sixth, phosphatidylglycerophosphatase and protein-tyrosine phosphatase dephosphorylates PGP to form phosphatidylglycerol (PG). Last, cardiolipin synthase catalyzes the synthesis of cardiolipin by transferring a phosphatidyl group from a second CDP-diacylglycerol to PG. It requires a divalent metal cation cofactor.

Reactions among these elements:
1. Dihydroxyacetone phosphate + NADH => Glycerol 3-phosphate + NAD; catalysed by Glycerol-3-phosphate dehydrogenase [NAD(+)], cytoplasmic (Gpd1)
2. Linoleoyl-CoA + Glycerol 3-phosphate => Coenzyme A + LysoPA(18:2(9Z,12Z)/0:0); catalysed by Glycerol-3-phosphate acyltransferase (Gpam), glycerol-3-phosphate acyltransferase
3. LysoPA(18:2(9Z,12Z)/0:0) + Stearoyl-CoA => PA(18:2(9Z,12Z)/18:0) + Coenzyme A; catalysed by 1-Acyl-sn-glycerol-3-phosphate acyltransferase epsilon (Agpat5)
4. Cytidine triphosphate + PA(18:2(9Z,12Z)/18:0) => Pyrophosphate + CDP-DG(18:2(9Z,12Z)/18:0); catalysed by Phosphatidate cytidylyltransferase 2 (Cds2)
5. CDP-DG(18:2(9Z,12Z)/18:0) + Glycerol 3-phosphate => PGP(18:2(9Z,12Z)/18:0) + Cytidine monophosphate; catalysed by CDP-diacylglycerol--glycerol-3-phosphate 3-phosphatidyltransferase, mitochondrial (Pgs1)

Proteins:
Glycerol-3-phosphate dehydrogenase [NAD(+)], cytoplasmic (Gpd1, P13707); Glycerol-3-phosphate dehydrogenase [NAD(+)], cytoplasmic (Gpd1, Q5DTS5); 1-Acyl-sn-glycerol-3-phosphate acyltransferase epsilon (Agpat5, Q9D1E8); 1-acyl-sn-glycerol-3-phosphate acyltransferase epsilon (Agpat5, Q8CGN6); Phosphatidate cytidylyltransferase 2 (Cds2, Q99L43); Phosphatidate cytidylyltransferase 2 (Cds2, Q6NSU1); CDP-diacylglycerol--glycerol-3-phosphate 3-phosphatidyltransferase, mitochondrial (Pgs1, Q8BHF7); CDP-diacylglycerol--glycerol-3-phosphate 3-phosphatidyltransferase, mitochondrial (Pgs1, Q8R4R7); Phosphatidylglycerophosphatase and protein-tyrosine phosphatase 1 (Ptpmt1, Q66GT5); Phosphatidylglycerophosphatase and protein-tyrosine phosphatase 1 (Ptpmt1, Q9D622); Glycerol-3-phosphate acyltransferase; Cardiolipin synthase

Genes in the diagram:
Gpam, Crls1

Metabolites:
CDP-DG(18:2(9Z,12Z)/18:0); CDP-DG(22:6(4Z,7Z,10Z,13Z,16Z,19Z)/16:1(9Z)); Coenzyme A; Cytidine monophosphate; Cytidine triphosphate; Dihydroxyacetone phosphate; Glycerol 3-phosphate; Hydrogen Ion; Linoleoyl-CoA; LysoPA(18:2(9Z,12Z)/0:0); NAD; NADH; PA(18:2(9Z,12Z)/18:0); PG(16:0/16:0); PGP(18:2(9Z,12Z)/18:0); Phosphate; Pyrophosphate; Stearoyl-CoA; Water

References:
PMID 3027100, PMID 3755721, PMID 3015943, PMID 1721057, PMID 16682971, PMID 16141072